One subsystem of sve_target_model_sco_complete (kaist-sbml/gem), a genome-scale metabolic model of an organism or community that the file does not name: 4 reactions and 15 genes.

reaction | equation | compartment | EC | gene rule | PMID
4-hydroxy-5-phenyltetrahydro-1,3-oxazin-2-one:NAD+ oxidoreductase | 5-Phenyl-1,3-oxazinane-2,4-dione + H+ + NADH <-> 4-Hydroxy-5-phenyltetrahydro-1,3-oxazin-2-one + NAD+ | cytoplasm | - | SVEN_RS09820 | -
2-phenyl-1,3-propanediol monocarbamate:NAD+ oxidoreductase | H+ + NADH + 3-Carbamoyl-2-phenylpropionaldehyde <-> 2-Phenyl-1,3-propanediol + NAD+ | cytoplasm | - | SVEN_RS09820 | -
4-glutathionyl cyclophosphamide hydrolase | Aldophosphamide + Reduced glutathione <-> 4-Glutathionyl + H2O | cytoplasm | - | SVEN_RS06425 or SVEN_RS05560 or SVEN_RS08285 or SVEN_RS29325 or SVEN_RS29785 or SVEN_RS07410 or SVEN_RS02045 or SVEN_RS19065 or SVEN_RS20090 or SVEN_RS30950 or SVEN_RS08445 or SVEN_RS19925 or SVEN_RS00660 or SVEN_RS11900 | -
alcophosphamide:NAD+ oxidoreductase | NADH + Aldophosphamide + H+ <-> Alcophosphamide + NAD+ | cytoplasm | - | SVEN_RS09820 | -

Subsystem: Drug metabolism - cytochrome P450